One subsystem of AGORA2 Staphylococcus aureus subsp aureus MRSA177, a genome-scale metabolic model of Staphylococcus aureus subsp aureus MRSA177, version 2.01: 3 reactions and 1 gene.

1. salicylate,NADH:oxygen oxidoreductase, EC 1.14.13.1
   4-Hydroxymethylsalicylate + 2 proton + Nicotinamide adenine dinucleotide - reduced + O2 → 4-Hydroxymethylcatechol + Carbon dioxide + Water + Nicotinamide adenine dinucleotide  (cytosol)
   Genes: HMPREF9529_RS09255
   MetaNetX MNXR74932

2. salicylate,NADH:oxygen oxidoreductase, EC 1.14.13.1
   2 proton + m-Cresotic acid + Nicotinamide adenine dinucleotide - reduced + O2 → 4-Methylcatechol + Carbon dioxide + Water + Nicotinamide adenine dinucleotide  (cytosol)
   Genes: HMPREF9529_RS09255
   MetaNetX MNXR60327

3. salicylate,NADH:oxygen oxidoreductase, EC 1.14.13.1
   3-Methylsalicylate + 2 proton + Nicotinamide adenine dinucleotide - reduced + O2 → 3-Methylcatechol + Carbon dioxide + Water + Nicotinamide adenine dinucleotide  (cytosol)
   Genes: HMPREF9529_RS09255
   MetaNetX MNXR60320

Subsystem: Naphthalene degradation